A KEGG organism pathway
Organism: Herbaspirillum seropedicae Z67 (Prokaryotes > Bacteria > Betaproteobacteria > Herbaspirillum)
Derived from the reference map by orthology, which does not show that the pathway is active here.

## Reaction sequence 1 (genes listed for only part of it)
1. D-Glucose 1-phosphate => dTDP-glucose. Reaction R02328. No gene is listed for this step.
2. dTDP-glucose => dTDP-4-oxo-6-deoxy-D-glucose. dTDP-glucose <=> dTDP-4-oxo-6-deoxy-D-glucose + H2O (R06513, EC 4.2.1.46). Catalysed by dTDP-glucose 4,6-dehydratase: ACP92_22030.
3. dTDP-4-oxo-6-deoxy-D-glucose <=> dTDP-4-dehydro-beta-L-rhamnose (R06514, EC 5.1.3.13). Catalysed by dTDP-4-dehydrorhamnose 3,5-epimerase: ACP92_22035.
4. dTDP-4-dehydro-beta-L-rhamnose => dTDP-L-rhamnose. dTDP-L-rhamnose + NADP+ <=> dTDP-4-dehydro-beta-L-rhamnose + NADPH + H+ (R02777, EC 1.1.1.133). Catalysed by dTDP-4-dehydrorhamnose reductase: ACP92_21070, ACP92_21835.

This pathway is Polyketide sugar unit biosynthesis - Herbaspirillum seropedicae Z67.
KEGG pathway hsz00523
Class: Metabolism > Metabolism of terpenoids and polyketides
